# Biotin metabolism - Plasmodium falciparum HB3
KEGG pathway pfh00780
Organism: Plasmodium falciparum HB3 (Eukaryotes > Protists > Alveolates > Apicomplexans)
The steps and any description are KEGG's general ones. This genome's genes are matched to them by orthology.
Class: Metabolism > Metabolism of cofactors and vitamins

Biotin (vitamin H or vitamin B7) is the essential cofactor of biotin-dependent carboxylases, such as pyruvate carboxylase and acetyl-CoA carboxylase. Mammals cannot synthesize biotin, while in bacteria, fungi, and plants it is synthesized from pimelate thioester through different pathways. In E. coli and many organisms, pimelate thioester is derived from malonyl-ACP. The pathway starts with the methylation to malonyl-ACP methyl ester, followed by the fatty acid chain elongation cycle to form pimeloyl-ACP methyl ester, which is then demethylated to form pimeloyl-ACP. Pimeloyl-ACP is converted to biotin through the final four steps in the biotin bicyclic ring assembly, which are conserved among biotin-producing organisms. In B. subtilis, biotin is derived from pimeloyl-ACP formed by oxidative cleavage of long-chain acyl-ACPs. Some bacteria synthesize biotin from pimeloyl-CoA derived from pimelate. Biotin is covalently attached to biotin-dependent carboxylase by biotin protein ligase, also known as holocarboxylase synthase in mammals, to form an active holocarboxylase. After degradation of the biotinylated carboxylase into biocytin, it is further degraded by biotinidase to release free biotin, which is recycled in holocarboxylase synthesis. Biotin is catabolized by beta-oxidation of the valeric acid side chain or oxidation of sulfur in the heterocyclic ring.

Pimeloyl-ACP biosynthesis, BioC-BioH pathway, malonyl-ACP => pimeloyl-ACP (module M00572, partly present)
(1) Malonyl-[acyl-carrier protein] => Malonyl-[acp] methyl ester. Reaction R09543. No gene is listed for this step.
(2) Malonyl-[acp] methyl ester => 3-Ketoglutaryl-[acp] methyl ester. Malonyl-[acp] methyl ester + Malonyl-[acyl-carrier protein] <=> 3-Ketoglutaryl-[acp] methyl ester + CO2 + Acyl-carrier protein (R10115, EC 2.3.1.179). Catalysed by 3-oxoacyl-[acyl-carrier-protein] synthase II: PFHG_00616.
(3) 3-Ketoglutaryl-[acp] methyl ester => 3-Hydroxyglutaryl-[acp] methyl ester. 3-Ketoglutaryl-[acp] methyl ester + NADPH + H+ <=> 3-Hydroxyglutaryl-[acp] methyl ester + NADP+ (R10116, EC 1.1.1.100). Catalysed by 3-oxoacyl-[acyl-carrier protein] reductase: PFHG_01358.
(4) 3-Hydroxyglutaryl-[acp] methyl ester => Enoylglutaryl-[acp] methyl ester. 3-Hydroxyglutaryl-[acp] methyl ester <=> Enoylglutaryl-[acp] methyl ester + H2O (R10117, EC 4.2.1.59). Catalysed by 3-hydroxyacyl-[acyl-carrier-protein] dehydratase: PFHG_00953.
(5) Enoylglutaryl-[acp] methyl ester => Glutaryl-[acp] methyl ester. Enoylglutaryl-[acp] methyl ester + NADPH + H+ <=> Glutaryl-[acp] methyl ester + NADP+ (R10118, EC 1.3.1.10). Catalysed by enoyl-[acyl-carrier protein] reductase I: PFHG_00569.
(6) Glutaryl-[acp] methyl ester => 3-Ketopimeloyl-[acp] methyl ester. Glutaryl-[acp] methyl ester + Malonyl-[acyl-carrier protein] <=> 3-Ketopimeloyl-[acp] methyl ester + CO2 + Acyl-carrier protein (R10119, EC 2.3.1.179). Catalysed by 3-oxoacyl-[acyl-carrier-protein] synthase II: PFHG_00616.
(7) 3-Ketopimeloyl-[acp] methyl ester => 3-Hydroxypimeloyl-[acp] methyl ester. 3-Ketopimeloyl-[acp] methyl ester + NADPH + H+ <=> 3-Hydroxypimeloyl-[acp] methyl ester + NADP+ (R10120, EC 1.1.1.100). Catalysed by 3-oxoacyl-[acyl-carrier protein] reductase: PFHG_01358.
(8) 3-Hydroxypimeloyl-[acp] methyl ester => Enoylpimeloyl-[acp] methyl ester. 3-Hydroxypimeloyl-[acp] methyl ester <=> Enoylpimeloyl-[acp] methyl ester + H2O (R10121, EC 4.2.1.59). Catalysed by 3-hydroxyacyl-[acyl-carrier-protein] dehydratase: PFHG_00953.
(9) Enoylpimeloyl-[acp] methyl ester => Pimeloyl-[acyl-carrier protein] methyl ester. Enoylpimeloyl-[acp] methyl ester + NADPH + H+ <=> Pimeloyl-[acyl-carrier protein] methyl ester + NADP+ (R10122, EC 1.3.1.10). Catalysed by enoyl-[acyl-carrier protein] reductase I: PFHG_00569.
(10) Pimeloyl-[acyl-carrier protein] methyl ester => Pimeloyl-[acyl-carrier protein]. Reaction R09725. No gene is listed for this step.

Compounds on the reference map, across all species
L-Lysine; Urea; Biotin; 7,8-Diaminononanoate; Pimeloyl-CoA; 8-Amino-7-oxononanoate; Malonyl-[acyl-carrier protein]; Biotinyl-CoA; Dethiobiotin; Pimelate; Biocytin; Biotinyl-5'-AMP; Holo-[carboxylase]; Malonyl-[acp] methyl ester; Pimeloyl-[acyl-carrier protein]; Pimeloyl-[acyl-carrier protein] methyl ester; 3-Ketoglutaryl-[acp] methyl ester; 3-Hydroxyglutaryl-[acp] methyl ester; Enoylglutaryl-[acp] methyl ester; Glutaryl-[acp] methyl ester; 3-Ketopimeloyl-[acp] methyl ester; 3-Hydroxypimeloyl-[acp] methyl ester; Enoylpimeloyl-[acp] methyl ester; Bisnorbiotin; Tetranorbiotin; Biotin sulfoxide; Biotin sulfone; Long-chain acyl-[acyl-carrier protein]
